bin_066 (David-Lee86/min-com-choc): NADPH repair (prokaryotes)
Organism: an organism or community that the file does not name
4 reactions and 3 genes.

1. RXN-20457
   NADPH + H2O → (S)-NADPHX  (cytosol)

2. (6S)-6beta-hydroxy-1,4,5,6-tetrahydronicotinamide-adenine-dinucleotide-phosphate hydro-lyase (ADP-hydrolysing; NADPH-forming)
   (S)-NADPHX + ADP → NADPH + AMP + phosphate + H+  (cytosol)
   Genes: (bin_066_contig30_39448_39975_+) or (bin_066_contig30_39978_40286_+)

3. RXN-20456
   NADPH + H2O → (R)-NADPHX  (cytosol)

4. (6R)-6beta-hydroxy-1,4,5,6-tetrahydronicotinamide-adenine-dinucleotide-phosphate 6-epimerase
   (R)-NADPHX → (S)-NADPHX  (cytosol)
   Genes: (bin_066_contig30_39448_39975_+) or (bin_066_contig20_428653_429282_-) or (bin_066_contig30_39978_40286_+)